One subsystem of 1496.5986.PATRIC.KEGGprot.bhi (csbl/cdifficile_diet_interactions), a genome-scale metabolic model of an organism or community that the file does not name: 4 reactions and 4 genes.
The model file names no subsystems; reactions are grouped by the subsystem or pathway that their identifiers have in BiGG, VMH, KEGG or MetaCyc, so a group may be only a fragment of its pathway.
Gene identifiers with a prefix, such as btrh:F543_17070, appear to be sequence matches in KEGG and can belong to other species.

1. Endotoxin Synthesis (myristoyl transferase), EC 2.3.1.-
   kdo2-lipid a + ACP ⇌ Lauroyl-KDO2-lipid IV(A) + Myristoyl-ACP  (cytosol)
   Genes: btrh:F543_17070

2. Udp-2,3-Bis(3-Hydroxytetradecanoyl)Glucosamine:2,3-Bis-(3-Hydroxytetradecanoyl)-Alpha-D-Glucosaminyl-1-Phosphate 2,3-Bis(3-Hydroxytetradecanoyl)-Glucosaminyltransferase, EC 2.4.1.182
   UDP-2,3-bis(3-hydroxytetradecanoyl)glucosamine + Lipid X ⇌ Lipid A disaccharide + UDP  (cytosol)
   Genes: bacc:BRDCF_p905

3. 3-Deoxy-Manno-Octulosonate-8-Phosphatase, EC 3.1.3.45
   3-Deoxy-D-manno-octulosonate8-phosphate + H2O → Phosphate + KDO  (cytosol)
   Genes: era:ERE_05920

4. CTP:3-deoxy-D-manno-octulosonate cytidylyltransferase, EC 2.7.7.38
   KDO + CTP → CMP-KDO + PPi + H+  (cytosol)
   Genes: cmed:FE773_05215

Subsystem: Lipopolysaccharide biosynthesis